iCN1361 (SBRCNottingham/CnecatorGSM): Aromatic Compounds Degradation, Nicotinic acid pathway
Organism: Cupriavidus necator H16
5 reactions and 9 genes.
The model file names no subsystems; reactions are grouped by the subsystem or pathway that their identifiers have in BiGG, VMH, KEGG or MetaCyc, so a group may be only a fragment of its pathway.

1. 1.13.11.9-RXN (R_113119_RXN)
   2,5-dihydroxypyridine + oxygen => N-formylmaleamate + H+  (cytosol)
   Genes: h16_A0925 [H16_A0925] or h16_B0813 [H16_B0813]

2. RXN-11318 (R_RXN_11318)
   N-formylmaleamate + H2O <=> formate + maleamate + H+  (cytosol)
   Genes: h16_A0924 [H16_A0924] or h16_B0812 [H16_B0812]

3. RXN-646 (R_RXN_646)
   maleamate + H2O <=> ammonium + maleate  (cytosol)
   Genes: h16_A0926 [H16_A0926]

4. MALEATE-ISOMERASE-RXN (R_MALEATE_ISOMERASE_RXN), EC 5.2.1.1
   maleate <=> fumarate  (cytosol)
   Genes: h16_B0811 [H16_B0811] or h16_A0069 [H16_A0069] or h16_A0923 [H16_A0923]

5. RXN-7573 (R_RXN_7573)
   6-hydroxynicotinate + NADH + oxygen + 2 H+ => 2,5-dihydroxypyridine + CO2 + NAD+ + H2O  (cytosol)
   Genes: h16_A0922 [H16_A0922]

Genes: h16_A0925, h16_B0813, h16_B0811, h16_A0069, h16_A0923, h16_A0924, h16_B0812, h16_A0926, h16_A0922